One subsystem of AGORA2 Staphylococcus aureus subsp aureus CBD 635, a genome-scale metabolic model of Staphylococcus aureus subsp aureus CBD 635, version 2.01: 10 reactions and 10 genes.

1. glutamate-1-semialdehyde aminotransferase, EC 5.4.3.8
   L-Glutamate 1-semialdehyde <=> 5-Amino-4-oxopentanoate  (cytosol)
   Genes: L230_RS27880 or L230_RS15510

2. Porphobilinogen Synthase, EC 4.2.1.24
   2 5-Amino-4-oxopentanoate => 2 H2O + H+ + Porphobilinogen  (cytosol)
   Genes: L230_RS15505

3. Hydroxymethylbilane Synthase, EC 2.5.1.61, 4.3.1.8
   H2O + 4 Porphobilinogen => Hydroxymethylbilane + 4 Ammonium  (cytosol)
   Genes: L230_RS15495

4. Uroporphyrinogen-Iii Synthase, EC 4.2.1.75
   Hydroxymethylbilane => H2O + Uroporphyrinogen III  (cytosol)
   Genes: L230_RS15500

5. Uroporphyrinogen Decarboxylase (Uroporphyrinogen Iii), EC 4.1.1.37
   4 H+ + Uroporphyrinogen III => 4 CO2 + Coproporphyrinogen III  (cytosol)
   Genes: L230_RS25630

6. Coproporphyrinogen Oxidase (O2 Required), EC 1.3.3.3
   Coproporphyrinogen III + 2 H+ + O2 => 2 CO2 + 2 H2O + Protoporphyrinogen IX  (cytosol)
   Genes: L230_RS21180

7. protoporphyrin hydrolase, EC 1.3.3.4
   3 O2 + 2 Protoporphyrinogen IX => 6 H2O + 2 Protoporphyrin  (cytosol)
   Genes: L230_RS25640

8. Ferrochelatase, Cytosol
   Fe2+ + Protoporphyrin => 2 H+ + Protoheme  (cytosol)
   Genes: L230_RS25635

9. Heme O synthase, EC 2.5.1.-
   Farnesyl diphosphate + H2O + Protoheme => Heme O + Diphosphate  (cytosol)
   Genes: L230_RS26790

10. uroporphyrinogen decarboxylase (uroporphyrinogen I), EC 4.1.1.37
   UroporphyrinogenI + 4 H+ => 4 CO2 + Coproporphyrinogen I  (cytosol)
   Genes: L230_RS25630

Genes: L230_RS21180, L230_RS25635, L230_RS27880, L230_RS15510, L230_RS26790, L230_RS15495, L230_RS15505, L230_RS25640, L230_RS15500, L230_RS25630

Subsystem: Heme synthesis